KBase model GCF_000281175.1: Nicotinate and nicotinamide metabolism
Organism: Caldilinea aerophila DSM 14535 = NBRC 104270
13 reactions and 7 genes.
The model file names no subsystems; reactions are grouped by the subsystem or pathway that their identifiers have in BiGG, VMH, KEGG or MetaCyc, so a group may be only a fragment of its pathway.

- H2O + Nicotinamide ribonucleotide => Phosphate + N-Ribosylnicotinamide in the cytosol. Nicotinamide ribonucleotide phosphohydrolase (EC 3.1.3.5), encoded by CLDAP_RS15345. KEGG R02323.
- Phosphate + N-Ribosylnicotinamide <=> H+ + Nicotinamide + Ribose 1-phosphate in the cytosol. N-Ribosylnicotinamide:orthophosphate ribosyltransferase (EC 2.4.2.1), encoded by CLDAP_RS04545. KEGG R02294.
- H2O + Nicotinamide => NH3 + Niacin in the cytosol. Nicotinamide amidohydrolase (EC 3.5.1.19, 3.5.1.4), encoded by CLDAP_RS18170. KEGG R01268.
- Phosphate + Nicotinate D-ribonucleoside <=> H+ + Niacin + Ribose 1-phosphate in the cytosol. Nicotinate D-ribonucleoside:orthophosphate ribosyltransferase (EC 2.4.2.1), encoded by CLDAP_RS04545. KEGG R02295.
- PPi + Nicotinate ribonucleotide <=> PRPP + Niacin in the cytosol. Nicotinate D-ribonucleotide:diphosphate phosphoribosyltransferase (EC 2.4.2.11), encoded by CLDAP_RS15555. KEGG R01724.
- H+ + PRPP + Quinolinate => CO2 + PPi + Nicotinate ribonucleotide in the cytosol. Nicotinate-nucleotide:pyrophosphate phosphoribosyltransferase (carboxylating) (EC 2.4.2.19), no gene assigned. KEGG R03348.
- H2O + Nicotinate ribonucleotide => Phosphate + Nicotinate D-ribonucleoside in the cytosol. Nicotinate D-ribonucleotide phosphohydrolase (EC 3.1.3.5), encoded by CLDAP_RS15345. KEGG R03346.
- ATP + Nicotinate ribonucleotide <=> PPi + Deamido-NAD in the cytosol. ATP:nicotinamide-nucleotide adenylyltransferase (EC 2.7.7.1, 2.7.7.18), encoded by CLDAP_RS06085. KEGG R03005.
- H2O + ATP + L-Glutamine + Deamido-NAD => NAD + PPi + AMP + L-Glutamate + 2 H+ in the cytosol. Deamido-NAD+:L-glutamine amido-ligase (AMP-forming) (EC 6.3.5.1), encoded by CLDAP_RS18720. KEGG R00257.
- ATP + NH3 + Deamido-NAD => NAD + PPi + AMP + 2 H+ in the cytosol. deamido-NAD+:ammonia ligase (AMP-forming) (EC 6.3.1.5, 6.3.5.1), encoded by CLDAP_RS18720. KEGG R00189.
- ATP + NAD <=> NADP + ADP + H+ in the cytosol. ATP:NAD+ 2'-phosphotransferase (EC 2.7.1.23), encoded by CLDAP_RS07505. KEGG R00104.
- NADP + L-Aspartate => NADPH + 2 H+ + Iminoaspartate in the cytosol. L-aspartate:NADP+ oxidoreductase (deaminating) (EC 1.4.1.21), no gene assigned. KEGG R07407.
- Glycerone-phosphate + Iminoaspartate => 2 H2O + Phosphate + Quinolinate in the cytosol. glycerone phosphate:iminosuccinate alkyltransferase (cyclizing) (EC 2.5.1.72), no gene assigned. KEGG R04292.